modelKMX_EST (edkerk/pcSecYeastSpecies): Transport (part 36 of 110)
Organism: an organism or community that the file does not name
21473 reactions and 269 genes.
The model file names no subsystems; reactions are grouped by the subsystem or pathway that their identifiers have in BiGG, VMH, KEGG or MetaCyc, so a group may be only a fragment of its pathway.

4550. KLMA_80005_M8_COPII_TransM_ERGL1B_sec_Sec12p_Sar1p_Sec23p_Sec24p_Bet1p_Bos1p_complex Pre budding complex forming for soluble proteins (KLMA_80005_COPII_TransM_ERGL1B_sec_Sec12p_Sar1p_Sec23p_Sec24p_Bet1p_Bos1p_complex)
   H2O[endoplasmic reticulum] + GTP [endoplasmic reticulum] + KLMA_80005_M8 [endoplasmic reticulum] → H+[endoplasmic reticulum] + GDP [endoplasmic reticulum] + phosphate [endoplasmic reticulum] + KLMA_80005_M8_COP_coated [endoplasmic reticulum]

4551. KLMA_80005_M8_COPII_common_ERGLA_Sec12p_Sar1p_Sec23p_Sec24p_Erv29p COPII formation (KLMA_80005_COPII_ERGL_sec_Sec13p_Sec31p_Sec16p_Sed4p_Sec5p_Sec17p_complex)
   KLMA_80005_M8_COP_coated [endoplasmic reticulum] → KLMA 80005 M8 COP coated [cytoplasm]

4552. KLMA_80005_M8_COPII_common_ERGLA_Ypt1p_Uso1p_bug1p_Bet3p_Bet5p_Trs20p_Trs23p_Trs31p_Trs33p COPII fusion (KLMA_80005_COPII_ERGL_sec_Ypt1p_Uso1p_bug1p_Bet3p_Bet5p_Trs20p_Trs23p_Trs31p_Trs33p_complex)
   H2O [cytoplasm] + GTP [cytoplasm] + KLMA 80005 M8 COP coated [cytoplasm] → H+ [cytoplasm] + phosphate [cytoplasm] + GDP [cytoplasm] + KLMA 80005 M8[Golgi] [Golgi]

4553. KLMA 80005 M9 ERAD misfold sec Kar2p complex (KLMA_80005_misfold_ERAD_sec_Kar2p_complex)
   11 H2O[endoplasmic reticulum] + 11 ATP [endoplasmic reticulum] + KLMA_80005_M9 [endoplasmic reticulum] → 11 H+[endoplasmic reticulum] + 11 phosphate [endoplasmic reticulum] + 11 ADP [endoplasmic reticulum] + KLMA_80005_M9_misf [endoplasmic reticulum]

4554. KLMA_80005_M9_ER demanosylation_s_ERAD3A_sec_Mns1p_complex (KLMA_80005_ERAD3A_sec_Mns1p_complex)
   H2O[endoplasmic reticulum] + KLMA_80005_M9_misf_G1 [endoplasmic reticulum] → D-mannose [endoplasmic reticulum] + KLMA_80005_M9_misf_G2 [endoplasmic reticulum]

4555. KLMA_80005_M9_ERNG_FL_NG_Htm1p_Pdi1P complex ER demanosylation (KLMA_80005_ERAD4A_sec_Mnl1p_Pdi1p_complex)
   H2O[endoplasmic reticulum] + KLMA_80005_M9_misf_G2 [endoplasmic reticulum] → D-mannose [endoplasmic reticulum] + KLMA_80005_M9_misf_G3 [endoplasmic reticulum]

4556. KLMA 80005 M9 cycle accumulation sec acc kar2p complex (KLMA_80005_cycle_accumulation_sec_acc_Kar2p_complex)
   110 H2O[endoplasmic reticulum] + 110 ATP [endoplasmic reticulum] + KLMA_80005_M9_misf2 [endoplasmic reticulum] → 110 H+[endoplasmic reticulum] + 110 phosphate [endoplasmic reticulum] + 110 ADP [endoplasmic reticulum] + KLMA_80005_M9_misfolding_acc [endoplasmic reticulum]

4557. KLMA 80006 ERAD misfold sec Kar2p complex (KLMA_80006_misfold_ERAD_sec_Kar2p_complex)
   14 H2O[endoplasmic reticulum] + 14 ATP [endoplasmic reticulum] + KLMA_80006 [endoplasmic reticulum] → 14 H+[endoplasmic reticulum] + 14 phosphate [endoplasmic reticulum] + 14 ADP [endoplasmic reticulum] + KLMA_80006_misf [endoplasmic reticulum]

4558. KLMA 80006 cycle accumulation sec acc kar2p complex (KLMA_80006_cycle_accumulation_sec_acc_Kar2p_complex)
   140 H2O[endoplasmic reticulum] + 140 ATP [endoplasmic reticulum] + KLMA_80006_misf2 [endoplasmic reticulum] → 140 H+[endoplasmic reticulum] + 140 phosphate [endoplasmic reticulum] + 140 ADP [endoplasmic reticulum] + KLMA_80006_misfolding_acc [endoplasmic reticulum]

4559. KLMA_80006_COPII_TransM_ERGL1B_sec_Sec12p_Sar1p_Sec23p_Sec24p_Bet1p_Bos1p_complex Pre budding complex forming for soluble proteins (KLMA_80006_COPII_TransM_ERGL1B_sec_Sec12p_Sar1p_Sec23p_Sec24p_Bet1p_Bos1p_complex)
   H2O[endoplasmic reticulum] + GTP [endoplasmic reticulum] + KLMA_80006 [endoplasmic reticulum] → H+[endoplasmic reticulum] + GDP [endoplasmic reticulum] + phosphate [endoplasmic reticulum] + KLMA_80006_COP_coated [endoplasmic reticulum]

4560. KLMA_80006_COPII_common_ERGLA_Sec12p_Sar1p_Sec23p_Sec24p_Erv29p COPII formation (KLMA_80006_COPII_ERGL_sec_Sec13p_Sec31p_Sec16p_Sed4p_Sec5p_Sec17p_complex)
   KLMA_80006_COP_coated [endoplasmic reticulum] → KLMA 80006 COP coated [cytoplasm]

4561. KLMA_80006_COPII_common_ERGLA_Ypt1p_Uso1p_bug1p_Bet3p_Bet5p_Trs20p_Trs23p_Trs31p_Trs33p COPII fusion (KLMA_80006_COPII_ERGL_sec_Ypt1p_Uso1p_bug1p_Bet3p_Bet5p_Trs20p_Trs23p_Trs31p_Trs33p_complex)
   H2O [cytoplasm] + GTP [cytoplasm] + KLMA 80006 COP coated [cytoplasm] → H+ [cytoplasm] + phosphate [cytoplasm] + GDP [cytoplasm] + KLMA_80006[Golgi] [Golgi]

4562. KLMA 80007 ERAD misfold sec Kar2p complex (KLMA_80007_misfold_ERAD_sec_Kar2p_complex)
   14 H2O[endoplasmic reticulum] + 14 ATP [endoplasmic reticulum] + KLMA_80007 [endoplasmic reticulum] → 14 H+[endoplasmic reticulum] + 14 phosphate [endoplasmic reticulum] + 14 ADP [endoplasmic reticulum] + KLMA_80007_misf [endoplasmic reticulum]

4563. KLMA 80007 cycle accumulation sec acc kar2p complex (KLMA_80007_cycle_accumulation_sec_acc_Kar2p_complex)
   140 H2O[endoplasmic reticulum] + 140 ATP [endoplasmic reticulum] + KLMA_80007_misf2 [endoplasmic reticulum] → 140 H+[endoplasmic reticulum] + 140 phosphate [endoplasmic reticulum] + 140 ADP [endoplasmic reticulum] + KLMA_80007_misfolding_acc [endoplasmic reticulum]

4564. KLMA_80007_COPII_TransM_ERGL1B_sec_Sec12p_Sar1p_Sec23p_Sec24p_Bet1p_Bos1p_complex Pre budding complex forming for soluble proteins (KLMA_80007_COPII_TransM_ERGL1B_sec_Sec12p_Sar1p_Sec23p_Sec24p_Bet1p_Bos1p_complex)
   H2O[endoplasmic reticulum] + GTP [endoplasmic reticulum] + KLMA_80007 [endoplasmic reticulum] → H+[endoplasmic reticulum] + GDP [endoplasmic reticulum] + phosphate [endoplasmic reticulum] + KLMA_80007_COP_coated [endoplasmic reticulum]

4565. KLMA_80007_COPII_common_ERGLA_Sec12p_Sar1p_Sec23p_Sec24p_Erv29p COPII formation (KLMA_80007_COPII_ERGL_sec_Sec13p_Sec31p_Sec16p_Sed4p_Sec5p_Sec17p_complex)
   KLMA_80007_COP_coated [endoplasmic reticulum] → KLMA 80007 COP coated [cytoplasm]

4566. KLMA_80007_COPII_common_ERGLA_Ypt1p_Uso1p_bug1p_Bet3p_Bet5p_Trs20p_Trs23p_Trs31p_Trs33p COPII fusion (KLMA_80007_COPII_ERGL_sec_Ypt1p_Uso1p_bug1p_Bet3p_Bet5p_Trs20p_Trs23p_Trs31p_Trs33p_complex)
   H2O [cytoplasm] + GTP [cytoplasm] + KLMA 80007 COP coated [cytoplasm] → H+ [cytoplasm] + phosphate [cytoplasm] + GDP [cytoplasm] + KLMA_80007[Golgi] [Golgi]

4567. KLMA_80015_ERNG_FLI_NG_Cwh41p_complex ER Glycan trimming I (KLMA_80015_ERNG_FLI_NG_sec_Cwh41p_complex)
   3 H2O[endoplasmic reticulum] + KLMA_80015_G3M9 [endoplasmic reticulum] → 3 D-glucose[endoplasmic reticulum] + KLMA_80015_G2M9 [endoplasmic reticulum]

4568. KLMA_80015_ERNG_FLII_NG_Rot2p_complex ER Glycan trimming II (KLMA_80015_ERNG_FLII_NG_sec_Rot2p_complex)
   3 H2O[endoplasmic reticulum] + KLMA_80015_G2M9 [endoplasmic reticulum] → 3 D-glucose[endoplasmic reticulum] + KLMA_80015_G1M9 [endoplasmic reticulum]

4569. KLMA_80015_ERNG_FLIII_NG_Rot2p_complex ER Glycan trimming III (KLMA_80015_ERNG_FLIII_NG_sec_Rot2p_complex)
   3 H2O[endoplasmic reticulum] + KLMA_80015_G1M9 [endoplasmic reticulum] → 3 D-glucose[endoplasmic reticulum] + KLMA_80015_M9 [endoplasmic reticulum]

4570. KLMA_80015_ERNG_FLIV_NG_Mns1p_complex ER demanosylation I (KLMA_80015_ERNG_FLIV_NG_sec_Mns1p_complex)
   3 H2O[endoplasmic reticulum] + KLMA_80015_M9 [endoplasmic reticulum] → 3 D-mannose [endoplasmic reticulum] + KLMA_80015_M8 [endoplasmic reticulum]

4571. KLMA_80015_M8_COPII_TransM_ERGL1B_sec_Sec12p_Sar1p_Sec23p_Sec24p_Bet1p_Bos1p_complex Pre budding complex forming for soluble proteins (KLMA_80015_COPII_TransM_ERGL1B_sec_Sec12p_Sar1p_Sec23p_Sec24p_Bet1p_Bos1p_complex)
   H2O[endoplasmic reticulum] + GTP [endoplasmic reticulum] + KLMA_80015_M8 [endoplasmic reticulum] → H+[endoplasmic reticulum] + GDP [endoplasmic reticulum] + phosphate [endoplasmic reticulum] + KLMA_80015_M8_COP_coated [endoplasmic reticulum]

4572. KLMA_80015_M8_COPII_common_ERGLA_Sec12p_Sar1p_Sec23p_Sec24p_Erv29p COPII formation (KLMA_80015_COPII_ERGL_sec_Sec13p_Sec31p_Sec16p_Sed4p_Sec5p_Sec17p_complex)
   KLMA_80015_M8_COP_coated [endoplasmic reticulum] → KLMA 80015 M8 COP coated [cytoplasm]

4573. KLMA_80015_M8_COPII_common_ERGLA_Ypt1p_Uso1p_bug1p_Bet3p_Bet5p_Trs20p_Trs23p_Trs31p_Trs33p COPII fusion (KLMA_80015_COPII_ERGL_sec_Ypt1p_Uso1p_bug1p_Bet3p_Bet5p_Trs20p_Trs23p_Trs31p_Trs33p_complex)
   H2O [cytoplasm] + GTP [cytoplasm] + KLMA 80015 M8 COP coated [cytoplasm] → H+ [cytoplasm] + phosphate [cytoplasm] + GDP [cytoplasm] + KLMA 80015 M8[Golgi] [Golgi]

4574. KLMA 80015 M9 ERAD misfold sec Kar2p complex (KLMA_80015_misfold_ERAD_sec_Kar2p_complex)
   15 H2O[endoplasmic reticulum] + 15 ATP [endoplasmic reticulum] + KLMA_80015_M9 [endoplasmic reticulum] → 15 H+[endoplasmic reticulum] + 15 phosphate [endoplasmic reticulum] + 15 ADP [endoplasmic reticulum] + KLMA_80015_M9_misf [endoplasmic reticulum]

4575. KLMA_80015_M9_ER demanosylation_s_ERAD3A_sec_Mns1p_complex (KLMA_80015_ERAD3A_sec_Mns1p_complex)
   3 H2O[endoplasmic reticulum] + KLMA_80015_M9_misf_G1 [endoplasmic reticulum] → 3 D-mannose [endoplasmic reticulum] + KLMA_80015_M9_misf_G2 [endoplasmic reticulum]

4576. KLMA_80015_M9_ERNG_FL_NG_Htm1p_Pdi1P complex ER demanosylation (KLMA_80015_ERAD4A_sec_Mnl1p_Pdi1p_complex)
   3 H2O[endoplasmic reticulum] + KLMA_80015_M9_misf_G2 [endoplasmic reticulum] → 3 D-mannose [endoplasmic reticulum] + KLMA_80015_M9_misf_G3 [endoplasmic reticulum]

4577. KLMA 80015 M9 cycle accumulation sec acc kar2p complex (KLMA_80015_cycle_accumulation_sec_acc_Kar2p_complex)
   150 H2O[endoplasmic reticulum] + 150 ATP [endoplasmic reticulum] + KLMA_80015_M9_misf2 [endoplasmic reticulum] → 150 H+[endoplasmic reticulum] + 150 phosphate [endoplasmic reticulum] + 150 ADP [endoplasmic reticulum] + KLMA_80015_M9_misfolding_acc [endoplasmic reticulum]

4578. KLMA 80021 ERAD misfold sec Kar2p complex (KLMA_80021_misfold_ERAD_sec_Kar2p_complex)
   20 H2O[endoplasmic reticulum] + 20 ATP [endoplasmic reticulum] + KLMA_80021 [endoplasmic reticulum] → 20 H+[endoplasmic reticulum] + 20 phosphate [endoplasmic reticulum] + 20 ADP [endoplasmic reticulum] + KLMA_80021_misf [endoplasmic reticulum]

4579. KLMA_60281_GPI_the luminal part of the protein is attached to a GPI anchor via a phosphoethanolaminethe luminal part of the protein is attached to a GPI anchor via a phosphoethanolamine_GPIR_complex (KLMA_60281_GPIRI_sec_GPIR_complex)
   6-O-2-O-((2-aminoethyl)phosphoryl)-alpha-D-mannosyl-(1-2)-{alpha-D-mannosyl-2-O-((2-aminoethyl)phosphoryl)-(1-2)-alpha-D-mannosyl-(1-6)-2-O-((2-aminoethyl)phosphoryl)-alpha-D-mannosyl-(1-4)-alpha-D-glucosaminyl}-O-acyl-1-phosphatidyl-1D-myo-inositol [endoplasmic reticulum] + KLMA_60281 [endoplasmic reticulum] → H2O[endoplasmic reticulum] + KLMA_60281_GPI_G1 [endoplasmic reticulum]

4580. KLMA_60281_GPI_removes the acyl chain from the inositol_Bst1p (KLMA_60281_GPIRII_sec_Bst1p_complex)
   KLMA_60281_GPI_G1 [endoplasmic reticulum] → palmitate [endoplasmic reticulum membrane] + KLMA_60281_GPI_G2 [endoplasmic reticulum]

4581. KLMA 80021 cycle accumulation sec acc kar2p complex (KLMA_80021_cycle_accumulation_sec_acc_Kar2p_complex)
   200 H2O[endoplasmic reticulum] + 200 ATP [endoplasmic reticulum] + KLMA_80021_misf2 [endoplasmic reticulum] → 200 H+[endoplasmic reticulum] + 200 phosphate [endoplasmic reticulum] + 200 ADP [endoplasmic reticulum] + KLMA_80021_misfolding_acc [endoplasmic reticulum]

4582. KLMA_80021_COPII_TransM_ERGL1B_sec_Sec12p_Sar1p_Sec23p_Sec24p_Bet1p_Bos1p_complex Pre budding complex forming for soluble proteins (KLMA_80021_COPII_TransM_ERGL1B_sec_Sec12p_Sar1p_Sec23p_Sec24p_Bet1p_Bos1p_complex)
   H2O[endoplasmic reticulum] + GTP [endoplasmic reticulum] + KLMA_80021 [endoplasmic reticulum] → H+[endoplasmic reticulum] + GDP [endoplasmic reticulum] + phosphate [endoplasmic reticulum] + KLMA_80021_COP_coated [endoplasmic reticulum]

4583. KLMA_80021_COPII_common_ERGLA_Sec12p_Sar1p_Sec23p_Sec24p_Erv29p COPII formation (KLMA_80021_COPII_ERGL_sec_Sec13p_Sec31p_Sec16p_Sed4p_Sec5p_Sec17p_complex)
   KLMA_80021_COP_coated [endoplasmic reticulum] → KLMA 80021 COP coated [cytoplasm]

4584. KLMA_80021_COPII_common_ERGLA_Ypt1p_Uso1p_bug1p_Bet3p_Bet5p_Trs20p_Trs23p_Trs31p_Trs33p COPII fusion (KLMA_80021_COPII_ERGL_sec_Ypt1p_Uso1p_bug1p_Bet3p_Bet5p_Trs20p_Trs23p_Trs31p_Trs33p_complex)
   H2O [cytoplasm] + GTP [cytoplasm] + KLMA 80021 COP coated [cytoplasm] → H+ [cytoplasm] + phosphate [cytoplasm] + GDP [cytoplasm] + KLMA_80021[Golgi] [Golgi]

4585. KLMA_80037_OG_M1_ERNG_FLI_NG_Cwh41p_complex ER Glycan trimming I (KLMA_80037_ERNG_FLI_NG_sec_Cwh41p_complex)
   5 H2O[endoplasmic reticulum] + KLMA_80037_OG_M1_G3M9 [endoplasmic reticulum] → 5 D-glucose[endoplasmic reticulum] + KLMA_80037_OG_M1_G2M9 [endoplasmic reticulum]

4586. KLMA_80037_OG_M1_ERNG_FLII_NG_Rot2p_complex ER Glycan trimming II (KLMA_80037_ERNG_FLII_NG_sec_Rot2p_complex)
   5 H2O[endoplasmic reticulum] + KLMA_80037_OG_M1_G2M9 [endoplasmic reticulum] → 5 D-glucose[endoplasmic reticulum] + KLMA_80037_OG_M1_G1M9 [endoplasmic reticulum]

4587. KLMA_80037_OG_M1_ERNG_FLIII_NG_Rot2p_complex ER Glycan trimming III (KLMA_80037_ERNG_FLIII_NG_sec_Rot2p_complex)
   5 H2O[endoplasmic reticulum] + KLMA_80037_OG_M1_G1M9 [endoplasmic reticulum] → 5 D-glucose[endoplasmic reticulum] + KLMA_80037_OG_M1_M9 [endoplasmic reticulum]

4588. KLMA_80037_OG_M1_ERNG_FLIV_NG_Mns1p_complex ER demanosylation I (KLMA_80037_ERNG_FLIV_NG_sec_Mns1p_complex)
   5 H2O[endoplasmic reticulum] + KLMA_80037_OG_M1_M9 [endoplasmic reticulum] → 5 D-mannose [endoplasmic reticulum] + KLMA_80037_OG_M1_M8 [endoplasmic reticulum]

4589. KLMA_80037_OG_M1_M8_COPII_TransM_ERGL1B_sec_Sec12p_Sar1p_Sec23p_Sec24p_Bet1p_Bos1p_complex Pre budding complex forming for soluble proteins (KLMA_80037_COPII_TransM_ERGL1B_sec_Sec12p_Sar1p_Sec23p_Sec24p_Bet1p_Bos1p_complex)
   H2O[endoplasmic reticulum] + GTP [endoplasmic reticulum] + KLMA_80037_OG_M1_M8 [endoplasmic reticulum] → H+[endoplasmic reticulum] + GDP [endoplasmic reticulum] + phosphate [endoplasmic reticulum] + KLMA_80037_OG_M1_M8_COP_coated [endoplasmic reticulum]

4590. KLMA_80037_OG_M1_M8_COPII_common_ERGLA_Sec12p_Sar1p_Sec23p_Sec24p_Erv29p COPII formation (KLMA_80037_COPII_ERGL_sec_Sec13p_Sec31p_Sec16p_Sed4p_Sec5p_Sec17p_complex)
   KLMA_80037_OG_M1_M8_COP_coated [endoplasmic reticulum] → KLMA 80037 OG M1 M8 COP coated [cytoplasm]

4591. KLMA_80037_OG_M1_M8_COPII_common_ERGLA_Ypt1p_Uso1p_bug1p_Bet3p_Bet5p_Trs20p_Trs23p_Trs31p_Trs33p COPII fusion (KLMA_80037_COPII_ERGL_sec_Ypt1p_Uso1p_bug1p_Bet3p_Bet5p_Trs20p_Trs23p_Trs31p_Trs33p_complex)
   H2O [cytoplasm] + GTP [cytoplasm] + KLMA 80037 OG M1 M8 COP coated [cytoplasm] → H+ [cytoplasm] + phosphate [cytoplasm] + GDP [cytoplasm] + KLMA 80037 OG M1 M8[Golgi] [Golgi]

4592. KLMA 80037 OG M1 M9 ERAD misfold sec Kar2p complex (KLMA_80037_misfold_ERAD_sec_Kar2p_complex)
   14 H2O[endoplasmic reticulum] + 14 ATP [endoplasmic reticulum] + KLMA_80037_OG_M1_M9 [endoplasmic reticulum] → 14 H+[endoplasmic reticulum] + 14 phosphate [endoplasmic reticulum] + 14 ADP [endoplasmic reticulum] + KLMA_80037_OG_M1_M9_misf [endoplasmic reticulum]

4593. KLMA_80037_OG_M1_M9_ER demanosylation_s_ERAD3A_sec_Mns1p_complex (KLMA_80037_ERAD3A_sec_Mns1p_complex)
   5 H2O[endoplasmic reticulum] + KLMA_80037_OG_M1_M9_misf_G1 [endoplasmic reticulum] → 5 D-mannose [endoplasmic reticulum] + KLMA_80037_OG_M1_M9_misf_G2 [endoplasmic reticulum]

4594. KLMA_80037_OG_M1_M9_ERNG_FL_NG_Htm1p_Pdi1P complex ER demanosylation (KLMA_80037_ERAD4A_sec_Mnl1p_Pdi1p_complex)
   5 H2O[endoplasmic reticulum] + KLMA_80037_OG_M1_M9_misf_G2 [endoplasmic reticulum] → 5 D-mannose [endoplasmic reticulum] + KLMA_80037_OG_M1_M9_misf_G3 [endoplasmic reticulum]

4595. KLMA 80037 OG M1 M9 cycle accumulation sec acc kar2p complex (KLMA_80037_cycle_accumulation_sec_acc_Kar2p_complex)
   140 H2O[endoplasmic reticulum] + 140 ATP [endoplasmic reticulum] + KLMA_80037_OG_M1_M9_misf2 [endoplasmic reticulum] → 140 H+[endoplasmic reticulum] + 140 phosphate [endoplasmic reticulum] + 140 ADP [endoplasmic reticulum] + KLMA_80037_OG_M1_M9_misfolding_acc [endoplasmic reticulum]

4596. KLMA 80045 ERAD misfold sec Kar2p complex (KLMA_80045_misfold_ERAD_sec_Kar2p_complex)
   7 H2O[endoplasmic reticulum] + 7 ATP [endoplasmic reticulum] + KLMA_80045 [endoplasmic reticulum] → 7 H+[endoplasmic reticulum] + 7 phosphate [endoplasmic reticulum] + 7 ADP [endoplasmic reticulum] + KLMA_80045_misf [endoplasmic reticulum]

4597. KLMA 80045 cycle accumulation sec acc kar2p complex (KLMA_80045_cycle_accumulation_sec_acc_Kar2p_complex)
   70 H2O[endoplasmic reticulum] + 70 ATP [endoplasmic reticulum] + KLMA_80045_misf2 [endoplasmic reticulum] → 70 H+[endoplasmic reticulum] + 70 phosphate [endoplasmic reticulum] + 70 ADP [endoplasmic reticulum] + KLMA_80045_misfolding_acc [endoplasmic reticulum]

4598. KLMA_80045_s_COPII_normal_ERGL1A_sec_Sec12p_Sar1p_Sec23p_Sec24p_Erv29p_Bet1p_Bos1p_complex Pre budding complex forming for soluble proteins (KLMA_80045_COPII_normal_ERGL1A_sec_Sec12p_Sar1p_Sec23p_Sec24p_Erv29p_Bet1p_Bos1p_complex)
   H2O[endoplasmic reticulum] + GTP [endoplasmic reticulum] + KLMA_80045 [endoplasmic reticulum] → H+[endoplasmic reticulum] + GDP [endoplasmic reticulum] + phosphate [endoplasmic reticulum] + KLMA_80045_COP_coated [endoplasmic reticulum]

4599. KLMA_80045_COPII_common_ERGLA_Sec12p_Sar1p_Sec23p_Sec24p_Erv29p COPII formation (KLMA_80045_COPII_ERGL_sec_Sec13p_Sec31p_Sec16p_Sed4p_Sec5p_Sec17p_complex)
   KLMA_80045_COP_coated [endoplasmic reticulum] → KLMA 80045 COP coated [cytoplasm]

4600. KLMA_80045_COPII_common_ERGLA_Ypt1p_Uso1p_bug1p_Bet3p_Bet5p_Trs20p_Trs23p_Trs31p_Trs33p COPII fusion (KLMA_80045_COPII_ERGL_sec_Ypt1p_Uso1p_bug1p_Bet3p_Bet5p_Trs20p_Trs23p_Trs31p_Trs33p_complex)
   H2O [cytoplasm] + GTP [cytoplasm] + KLMA 80045 COP coated [cytoplasm] → H+ [cytoplasm] + phosphate [cytoplasm] + GDP [cytoplasm] + KLMA_80045[Golgi] [Golgi]

4601. KLMA_80049_ERNG_FLI_NG_Cwh41p_complex ER Glycan trimming I (KLMA_80049_ERNG_FLI_NG_sec_Cwh41p_complex)
   3 H2O[endoplasmic reticulum] + KLMA_80049_G3M9 [endoplasmic reticulum] → 3 D-glucose[endoplasmic reticulum] + KLMA_80049_G2M9 [endoplasmic reticulum]

4602. KLMA_80049_ERNG_FLII_NG_Rot2p_complex ER Glycan trimming II (KLMA_80049_ERNG_FLII_NG_sec_Rot2p_complex)
   3 H2O[endoplasmic reticulum] + KLMA_80049_G2M9 [endoplasmic reticulum] → 3 D-glucose[endoplasmic reticulum] + KLMA_80049_G1M9 [endoplasmic reticulum]

4603. KLMA_80049_ERNG_FLIII_NG_Rot2p_complex ER Glycan trimming III (KLMA_80049_ERNG_FLIII_NG_sec_Rot2p_complex)
   3 H2O[endoplasmic reticulum] + KLMA_80049_G1M9 [endoplasmic reticulum] → 3 D-glucose[endoplasmic reticulum] + KLMA_80049_M9 [endoplasmic reticulum]

4604. KLMA_80049_ERNG_FLIV_NG_Mns1p_complex ER demanosylation I (KLMA_80049_ERNG_FLIV_NG_sec_Mns1p_complex)
   3 H2O[endoplasmic reticulum] + KLMA_80049_M9 [endoplasmic reticulum] → 3 D-mannose [endoplasmic reticulum] + KLMA_80049_M8 [endoplasmic reticulum]

4605. KLMA_80049_M8_COPII_TransM_ERGL1B_sec_Sec12p_Sar1p_Sec23p_Sec24p_Bet1p_Bos1p_complex Pre budding complex forming for soluble proteins (KLMA_80049_COPII_TransM_ERGL1B_sec_Sec12p_Sar1p_Sec23p_Sec24p_Bet1p_Bos1p_complex)
   H2O[endoplasmic reticulum] + GTP [endoplasmic reticulum] + KLMA_80049_M8 [endoplasmic reticulum] → H+[endoplasmic reticulum] + GDP [endoplasmic reticulum] + phosphate [endoplasmic reticulum] + KLMA_80049_M8_COP_coated [endoplasmic reticulum]

4606. KLMA_80049_M8_COPII_common_ERGLA_Sec12p_Sar1p_Sec23p_Sec24p_Erv29p COPII formation (KLMA_80049_COPII_ERGL_sec_Sec13p_Sec31p_Sec16p_Sed4p_Sec5p_Sec17p_complex)
   KLMA_80049_M8_COP_coated [endoplasmic reticulum] → KLMA 80049 M8 COP coated [cytoplasm]

4607. KLMA_80049_M8_COPII_common_ERGLA_Ypt1p_Uso1p_bug1p_Bet3p_Bet5p_Trs20p_Trs23p_Trs31p_Trs33p COPII fusion (KLMA_80049_COPII_ERGL_sec_Ypt1p_Uso1p_bug1p_Bet3p_Bet5p_Trs20p_Trs23p_Trs31p_Trs33p_complex)
   H2O [cytoplasm] + GTP [cytoplasm] + KLMA 80049 M8 COP coated [cytoplasm] → H+ [cytoplasm] + phosphate [cytoplasm] + GDP [cytoplasm] + KLMA 80049 M8[Golgi] [Golgi]

4608. KLMA 80049 M9 ERAD misfold sec Kar2p complex (KLMA_80049_misfold_ERAD_sec_Kar2p_complex)
   13 H2O[endoplasmic reticulum] + 13 ATP [endoplasmic reticulum] + KLMA_80049_M9 [endoplasmic reticulum] → 13 H+[endoplasmic reticulum] + 13 phosphate [endoplasmic reticulum] + 13 ADP [endoplasmic reticulum] + KLMA_80049_M9_misf [endoplasmic reticulum]

4609. KLMA_80049_M9_ER demanosylation_s_ERAD3A_sec_Mns1p_complex (KLMA_80049_ERAD3A_sec_Mns1p_complex)
   3 H2O[endoplasmic reticulum] + KLMA_80049_M9_misf_G1 [endoplasmic reticulum] → 3 D-mannose [endoplasmic reticulum] + KLMA_80049_M9_misf_G2 [endoplasmic reticulum]

4610. KLMA_80049_M9_ERNG_FL_NG_Htm1p_Pdi1P complex ER demanosylation (KLMA_80049_ERAD4A_sec_Mnl1p_Pdi1p_complex)
   3 H2O[endoplasmic reticulum] + KLMA_80049_M9_misf_G2 [endoplasmic reticulum] → 3 D-mannose [endoplasmic reticulum] + KLMA_80049_M9_misf_G3 [endoplasmic reticulum]

4611. KLMA 80049 M9 cycle accumulation sec acc kar2p complex (KLMA_80049_cycle_accumulation_sec_acc_Kar2p_complex)
   130 H2O[endoplasmic reticulum] + 130 ATP [endoplasmic reticulum] + KLMA_80049_M9_misf2 [endoplasmic reticulum] → 130 H+[endoplasmic reticulum] + 130 phosphate [endoplasmic reticulum] + 130 ADP [endoplasmic reticulum] + KLMA_80049_M9_misfolding_acc [endoplasmic reticulum]

4612. KLMA 80054 ERAD misfold sec Kar2p complex (KLMA_80054_misfold_ERAD_sec_Kar2p_complex)
   14 H2O[endoplasmic reticulum] + 14 ATP [endoplasmic reticulum] + KLMA_80054 [endoplasmic reticulum] → 14 H+[endoplasmic reticulum] + 14 phosphate [endoplasmic reticulum] + 14 ADP [endoplasmic reticulum] + KLMA_80054_misf [endoplasmic reticulum]

4613. KLMA 80054 cycle accumulation sec acc kar2p complex (KLMA_80054_cycle_accumulation_sec_acc_Kar2p_complex)
   140 H2O[endoplasmic reticulum] + 140 ATP [endoplasmic reticulum] + KLMA_80054_misf2 [endoplasmic reticulum] → 140 H+[endoplasmic reticulum] + 140 phosphate [endoplasmic reticulum] + 140 ADP [endoplasmic reticulum] + KLMA_80054_misfolding_acc [endoplasmic reticulum]

4614. KLMA_80054_COPII_TransM_ERGL1B_sec_Sec12p_Sar1p_Sec23p_Sec24p_Bet1p_Bos1p_complex Pre budding complex forming for soluble proteins (KLMA_80054_COPII_TransM_ERGL1B_sec_Sec12p_Sar1p_Sec23p_Sec24p_Bet1p_Bos1p_complex)
   H2O[endoplasmic reticulum] + GTP [endoplasmic reticulum] + KLMA_80054 [endoplasmic reticulum] → H+[endoplasmic reticulum] + GDP [endoplasmic reticulum] + phosphate [endoplasmic reticulum] + KLMA_80054_COP_coated [endoplasmic reticulum]

4615. KLMA_80054_COPII_common_ERGLA_Sec12p_Sar1p_Sec23p_Sec24p_Erv29p COPII formation (KLMA_80054_COPII_ERGL_sec_Sec13p_Sec31p_Sec16p_Sed4p_Sec5p_Sec17p_complex)
   KLMA_80054_COP_coated [endoplasmic reticulum] → KLMA 80054 COP coated [cytoplasm]

4616. KLMA_80054_COPII_common_ERGLA_Ypt1p_Uso1p_bug1p_Bet3p_Bet5p_Trs20p_Trs23p_Trs31p_Trs33p COPII fusion (KLMA_80054_COPII_ERGL_sec_Ypt1p_Uso1p_bug1p_Bet3p_Bet5p_Trs20p_Trs23p_Trs31p_Trs33p_complex)
   H2O [cytoplasm] + GTP [cytoplasm] + KLMA 80054 COP coated [cytoplasm] → H+ [cytoplasm] + phosphate [cytoplasm] + GDP [cytoplasm] + KLMA_80054[Golgi] [Golgi]

4617. KLMA_80062_ERNG_FLI_NG_Cwh41p_complex ER Glycan trimming I (KLMA_80062_ERNG_FLI_NG_sec_Cwh41p_complex)
   H2O[endoplasmic reticulum] + KLMA_80062_G3M9 [endoplasmic reticulum] → D-glucose[endoplasmic reticulum] + KLMA_80062_G2M9 [endoplasmic reticulum]

4618. KLMA_80062_ERNG_FLII_NG_Rot2p_complex ER Glycan trimming II (KLMA_80062_ERNG_FLII_NG_sec_Rot2p_complex)
   H2O[endoplasmic reticulum] + KLMA_80062_G2M9 [endoplasmic reticulum] → D-glucose[endoplasmic reticulum] + KLMA_80062_G1M9 [endoplasmic reticulum]

4619. KLMA_80062_ERNG_FLIII_NG_Rot2p_complex ER Glycan trimming III (KLMA_80062_ERNG_FLIII_NG_sec_Rot2p_complex)
   H2O[endoplasmic reticulum] + KLMA_80062_G1M9 [endoplasmic reticulum] → D-glucose[endoplasmic reticulum] + KLMA_80062_M9 [endoplasmic reticulum]

4620. KLMA_80062_ERNG_FLIV_NG_Mns1p_complex ER demanosylation I (KLMA_80062_ERNG_FLIV_NG_sec_Mns1p_complex)
   H2O[endoplasmic reticulum] + KLMA_80062_M9 [endoplasmic reticulum] → D-mannose [endoplasmic reticulum] + KLMA_80062_M8 [endoplasmic reticulum]

4621. KLMA_80062_M8_COPII_TransM_ERGL1B_sec_Sec12p_Sar1p_Sec23p_Sec24p_Bet1p_Bos1p_complex Pre budding complex forming for soluble proteins (KLMA_80062_COPII_TransM_ERGL1B_sec_Sec12p_Sar1p_Sec23p_Sec24p_Bet1p_Bos1p_complex)
   H2O[endoplasmic reticulum] + GTP [endoplasmic reticulum] + KLMA_80062_M8 [endoplasmic reticulum] → H+[endoplasmic reticulum] + GDP [endoplasmic reticulum] + phosphate [endoplasmic reticulum] + KLMA_80062_M8_COP_coated [endoplasmic reticulum]

4622. KLMA_80062_M8_COPII_common_ERGLA_Sec12p_Sar1p_Sec23p_Sec24p_Erv29p COPII formation (KLMA_80062_COPII_ERGL_sec_Sec13p_Sec31p_Sec16p_Sed4p_Sec5p_Sec17p_complex)
   KLMA_80062_M8_COP_coated [endoplasmic reticulum] → KLMA 80062 M8 COP coated [cytoplasm]

4623. KLMA_80062_M8_COPII_common_ERGLA_Ypt1p_Uso1p_bug1p_Bet3p_Bet5p_Trs20p_Trs23p_Trs31p_Trs33p COPII fusion (KLMA_80062_COPII_ERGL_sec_Ypt1p_Uso1p_bug1p_Bet3p_Bet5p_Trs20p_Trs23p_Trs31p_Trs33p_complex)
   H2O [cytoplasm] + GTP [cytoplasm] + KLMA 80062 M8 COP coated [cytoplasm] → H+ [cytoplasm] + phosphate [cytoplasm] + GDP [cytoplasm] + KLMA 80062 M8[Golgi] [Golgi]

4624. KLMA 80062 M9 ERAD misfold sec Kar2p complex (KLMA_80062_misfold_ERAD_sec_Kar2p_complex)
   19 H2O[endoplasmic reticulum] + 19 ATP [endoplasmic reticulum] + KLMA_80062_M9 [endoplasmic reticulum] → 19 H+[endoplasmic reticulum] + 19 phosphate [endoplasmic reticulum] + 19 ADP [endoplasmic reticulum] + KLMA_80062_M9_misf [endoplasmic reticulum]

4625. KLMA_80062_M9_ER demanosylation_s_ERAD3A_sec_Mns1p_complex (KLMA_80062_ERAD3A_sec_Mns1p_complex)
   H2O[endoplasmic reticulum] + KLMA_80062_M9_misf_G1 [endoplasmic reticulum] → D-mannose [endoplasmic reticulum] + KLMA_80062_M9_misf_G2 [endoplasmic reticulum]

4626. KLMA_80062_M9_ERNG_FL_NG_Htm1p_Pdi1P complex ER demanosylation (KLMA_80062_ERAD4A_sec_Mnl1p_Pdi1p_complex)
   H2O[endoplasmic reticulum] + KLMA_80062_M9_misf_G2 [endoplasmic reticulum] → D-mannose [endoplasmic reticulum] + KLMA_80062_M9_misf_G3 [endoplasmic reticulum]

4627. KLMA 80062 M9 cycle accumulation sec acc kar2p complex (KLMA_80062_cycle_accumulation_sec_acc_Kar2p_complex)
   190 H2O[endoplasmic reticulum] + 190 ATP [endoplasmic reticulum] + KLMA_80062_M9_misf2 [endoplasmic reticulum] → 190 H+[endoplasmic reticulum] + 190 phosphate [endoplasmic reticulum] + 190 ADP [endoplasmic reticulum] + KLMA_80062_M9_misfolding_acc [endoplasmic reticulum]

4628. KLMA 80063 OG M1 ERAD misfold sec Kar2p complex (KLMA_80063_misfold_ERAD_sec_Kar2p_complex)
   14 H2O[endoplasmic reticulum] + 14 ATP [endoplasmic reticulum] + KLMA_80063_OG_M1 [endoplasmic reticulum] → 14 H+[endoplasmic reticulum] + 14 phosphate [endoplasmic reticulum] + 14 ADP [endoplasmic reticulum] + KLMA_80063_OG_M1_misf [endoplasmic reticulum]

4629. KLMA 80063 OG M1 cycle accumulation sec acc kar2p complex (KLMA_80063_cycle_accumulation_sec_acc_Kar2p_complex)
   140 H2O[endoplasmic reticulum] + 140 ATP [endoplasmic reticulum] + KLMA_80063_OG_M1_misf2 [endoplasmic reticulum] → 140 H+[endoplasmic reticulum] + 140 phosphate [endoplasmic reticulum] + 140 ADP [endoplasmic reticulum] + KLMA_80063_OG_M1_misfolding_acc [endoplasmic reticulum]

4630. KLMA_80063_OG_M1_COPII_TransM_ERGL1B_sec_Sec12p_Sar1p_Sec23p_Sec24p_Bet1p_Bos1p_complex Pre budding complex forming for soluble proteins (KLMA_80063_COPII_TransM_ERGL1B_sec_Sec12p_Sar1p_Sec23p_Sec24p_Bet1p_Bos1p_complex)
   H2O[endoplasmic reticulum] + GTP [endoplasmic reticulum] + KLMA_80063_OG_M1 [endoplasmic reticulum] → H+[endoplasmic reticulum] + GDP [endoplasmic reticulum] + phosphate [endoplasmic reticulum] + KLMA_80063_OG_M1_COP_coated [endoplasmic reticulum]

4631. KLMA_80063_OG_M1_COPII_common_ERGLA_Sec12p_Sar1p_Sec23p_Sec24p_Erv29p COPII formation (KLMA_80063_COPII_ERGL_sec_Sec13p_Sec31p_Sec16p_Sed4p_Sec5p_Sec17p_complex)
   KLMA_80063_OG_M1_COP_coated [endoplasmic reticulum] → KLMA 80063 OG M1 COP coated [cytoplasm]

4632. KLMA_80063_OG_M1_COPII_common_ERGLA_Ypt1p_Uso1p_bug1p_Bet3p_Bet5p_Trs20p_Trs23p_Trs31p_Trs33p COPII fusion (KLMA_80063_COPII_ERGL_sec_Ypt1p_Uso1p_bug1p_Bet3p_Bet5p_Trs20p_Trs23p_Trs31p_Trs33p_complex)
   H2O [cytoplasm] + GTP [cytoplasm] + KLMA 80063 OG M1 COP coated [cytoplasm] → H+ [cytoplasm] + phosphate [cytoplasm] + GDP [cytoplasm] + KLMA 80063 OG M1[Golgi] [Golgi]

4633. KLMA_80064_ERNG_FLI_NG_Cwh41p_complex ER Glycan trimming I (KLMA_80064_ERNG_FLI_NG_sec_Cwh41p_complex)
   H2O[endoplasmic reticulum] + KLMA_80064_G3M9 [endoplasmic reticulum] → D-glucose[endoplasmic reticulum] + KLMA_80064_G2M9 [endoplasmic reticulum]

4634. KLMA_80064_ERNG_FLII_NG_Rot2p_complex ER Glycan trimming II (KLMA_80064_ERNG_FLII_NG_sec_Rot2p_complex)
   H2O[endoplasmic reticulum] + KLMA_80064_G2M9 [endoplasmic reticulum] → D-glucose[endoplasmic reticulum] + KLMA_80064_G1M9 [endoplasmic reticulum]

4635. KLMA_80064_ERNG_FLIII_NG_Rot2p_complex ER Glycan trimming III (KLMA_80064_ERNG_FLIII_NG_sec_Rot2p_complex)
   H2O[endoplasmic reticulum] + KLMA_80064_G1M9 [endoplasmic reticulum] → D-glucose[endoplasmic reticulum] + KLMA_80064_M9 [endoplasmic reticulum]

4636. KLMA_80064_ERNG_FLIV_NG_Mns1p_complex ER demanosylation I (KLMA_80064_ERNG_FLIV_NG_sec_Mns1p_complex)
   H2O[endoplasmic reticulum] + KLMA_80064_M9 [endoplasmic reticulum] → D-mannose [endoplasmic reticulum] + KLMA_80064_M8 [endoplasmic reticulum]

4637. KLMA_80064_M8_COPII_TransM_ERGL1B_sec_Sec12p_Sar1p_Sec23p_Sec24p_Bet1p_Bos1p_complex Pre budding complex forming for soluble proteins (KLMA_80064_COPII_TransM_ERGL1B_sec_Sec12p_Sar1p_Sec23p_Sec24p_Bet1p_Bos1p_complex)
   H2O[endoplasmic reticulum] + GTP [endoplasmic reticulum] + KLMA_80064_M8 [endoplasmic reticulum] → H+[endoplasmic reticulum] + GDP [endoplasmic reticulum] + phosphate [endoplasmic reticulum] + KLMA_80064_M8_COP_coated [endoplasmic reticulum]

4638. KLMA_80064_M8_COPII_common_ERGLA_Sec12p_Sar1p_Sec23p_Sec24p_Erv29p COPII formation (KLMA_80064_COPII_ERGL_sec_Sec13p_Sec31p_Sec16p_Sed4p_Sec5p_Sec17p_complex)
   KLMA_80064_M8_COP_coated [endoplasmic reticulum] → KLMA 80064 M8 COP coated [cytoplasm]

4639. KLMA_80064_M8_COPII_common_ERGLA_Ypt1p_Uso1p_bug1p_Bet3p_Bet5p_Trs20p_Trs23p_Trs31p_Trs33p COPII fusion (KLMA_80064_COPII_ERGL_sec_Ypt1p_Uso1p_bug1p_Bet3p_Bet5p_Trs20p_Trs23p_Trs31p_Trs33p_complex)
   H2O [cytoplasm] + GTP [cytoplasm] + KLMA 80064 M8 COP coated [cytoplasm] → H+ [cytoplasm] + phosphate [cytoplasm] + GDP [cytoplasm] + KLMA 80064 M8[Golgi] [Golgi]

4640. KLMA 80064 M9 ERAD misfold sec Kar2p complex (KLMA_80064_misfold_ERAD_sec_Kar2p_complex)
   19 H2O[endoplasmic reticulum] + 19 ATP [endoplasmic reticulum] + KLMA_80064_M9 [endoplasmic reticulum] → 19 H+[endoplasmic reticulum] + 19 phosphate [endoplasmic reticulum] + 19 ADP [endoplasmic reticulum] + KLMA_80064_M9_misf [endoplasmic reticulum]

4641. KLMA_80064_M9_ER demanosylation_s_ERAD3A_sec_Mns1p_complex (KLMA_80064_ERAD3A_sec_Mns1p_complex)
   H2O[endoplasmic reticulum] + KLMA_80064_M9_misf_G1 [endoplasmic reticulum] → D-mannose [endoplasmic reticulum] + KLMA_80064_M9_misf_G2 [endoplasmic reticulum]

4642. KLMA_80064_M9_ERNG_FL_NG_Htm1p_Pdi1P complex ER demanosylation (KLMA_80064_ERAD4A_sec_Mnl1p_Pdi1p_complex)
   H2O[endoplasmic reticulum] + KLMA_80064_M9_misf_G2 [endoplasmic reticulum] → D-mannose [endoplasmic reticulum] + KLMA_80064_M9_misf_G3 [endoplasmic reticulum]

4643. KLMA 80064 M9 cycle accumulation sec acc kar2p complex (KLMA_80064_cycle_accumulation_sec_acc_Kar2p_complex)
   190 H2O[endoplasmic reticulum] + 190 ATP [endoplasmic reticulum] + KLMA_80064_M9_misf2 [endoplasmic reticulum] → 190 H+[endoplasmic reticulum] + 190 phosphate [endoplasmic reticulum] + 190 ADP [endoplasmic reticulum] + KLMA_80064_M9_misfolding_acc [endoplasmic reticulum]

4644. KLMA 80068 ERAD misfold sec Kar2p complex (KLMA_80068_misfold_ERAD_sec_Kar2p_complex)
   8 H2O[endoplasmic reticulum] + 8 ATP [endoplasmic reticulum] + KLMA_80068 [endoplasmic reticulum] → 8 H+[endoplasmic reticulum] + 8 phosphate [endoplasmic reticulum] + 8 ADP [endoplasmic reticulum] + KLMA_80068_misf [endoplasmic reticulum]

4645. KLMA 80068 cycle accumulation sec acc kar2p complex (KLMA_80068_cycle_accumulation_sec_acc_Kar2p_complex)
   80 H2O[endoplasmic reticulum] + 80 ATP [endoplasmic reticulum] + KLMA_80068_misf2 [endoplasmic reticulum] → 80 H+[endoplasmic reticulum] + 80 phosphate [endoplasmic reticulum] + 80 ADP [endoplasmic reticulum] + KLMA_80068_misfolding_acc [endoplasmic reticulum]

4646. KLMA_60419_GPI_the luminal part of the protein is attached to a GPI anchor via a phosphoethanolaminethe luminal part of the protein is attached to a GPI anchor via a phosphoethanolamine_GPIR_complex (KLMA_60419_GPIRI_sec_GPIR_complex)
   6-O-2-O-((2-aminoethyl)phosphoryl)-alpha-D-mannosyl-(1-2)-{alpha-D-mannosyl-2-O-((2-aminoethyl)phosphoryl)-(1-2)-alpha-D-mannosyl-(1-6)-2-O-((2-aminoethyl)phosphoryl)-alpha-D-mannosyl-(1-4)-alpha-D-glucosaminyl}-O-acyl-1-phosphatidyl-1D-myo-inositol [endoplasmic reticulum] + KLMA_60419 [endoplasmic reticulum] → H2O[endoplasmic reticulum] + KLMA_60419_GPI_G1 [endoplasmic reticulum]

4647. KLMA_60419_GPI_removes the acyl chain from the inositol_Bst1p (KLMA_60419_GPIRII_sec_Bst1p_complex)
   KLMA_60419_GPI_G1 [endoplasmic reticulum] → palmitate [endoplasmic reticulum membrane] + KLMA_60419_GPI_G2 [endoplasmic reticulum]

4648. KLMA_80068_COPII_TransM_ERGL1B_sec_Sec12p_Sar1p_Sec23p_Sec24p_Bet1p_Bos1p_complex Pre budding complex forming for soluble proteins (KLMA_80068_COPII_TransM_ERGL1B_sec_Sec12p_Sar1p_Sec23p_Sec24p_Bet1p_Bos1p_complex)
   H2O[endoplasmic reticulum] + GTP [endoplasmic reticulum] + KLMA_80068 [endoplasmic reticulum] → H+[endoplasmic reticulum] + GDP [endoplasmic reticulum] + phosphate [endoplasmic reticulum] + KLMA_80068_COP_coated [endoplasmic reticulum]

4649. KLMA_80068_COPII_common_ERGLA_Sec12p_Sar1p_Sec23p_Sec24p_Erv29p COPII formation (KLMA_80068_COPII_ERGL_sec_Sec13p_Sec31p_Sec16p_Sed4p_Sec5p_Sec17p_complex)
   KLMA_80068_COP_coated [endoplasmic reticulum] → KLMA 80068 COP coated [cytoplasm]

4650. KLMA_80068_COPII_common_ERGLA_Ypt1p_Uso1p_bug1p_Bet3p_Bet5p_Trs20p_Trs23p_Trs31p_Trs33p COPII fusion (KLMA_80068_COPII_ERGL_sec_Ypt1p_Uso1p_bug1p_Bet3p_Bet5p_Trs20p_Trs23p_Trs31p_Trs33p_complex)
   H2O [cytoplasm] + GTP [cytoplasm] + KLMA 80068 COP coated [cytoplasm] → H+ [cytoplasm] + phosphate [cytoplasm] + GDP [cytoplasm] + KLMA_80068[Golgi] [Golgi]

4651. KLMA_80071_OG_M1_ERNG_FLI_NG_Cwh41p_complex ER Glycan trimming I (KLMA_80071_ERNG_FLI_NG_sec_Cwh41p_complex)
   5 H2O[endoplasmic reticulum] + KLMA_80071_OG_M1_G3M9 [endoplasmic reticulum] → 5 D-glucose[endoplasmic reticulum] + KLMA_80071_OG_M1_G2M9 [endoplasmic reticulum]

4652. KLMA_80071_OG_M1_ERNG_FLII_NG_Rot2p_complex ER Glycan trimming II (KLMA_80071_ERNG_FLII_NG_sec_Rot2p_complex)
   5 H2O[endoplasmic reticulum] + KLMA_80071_OG_M1_G2M9 [endoplasmic reticulum] → 5 D-glucose[endoplasmic reticulum] + KLMA_80071_OG_M1_G1M9 [endoplasmic reticulum]

4653. KLMA_80071_OG_M1_ERNG_FLIII_NG_Rot2p_complex ER Glycan trimming III (KLMA_80071_ERNG_FLIII_NG_sec_Rot2p_complex)
   5 H2O[endoplasmic reticulum] + KLMA_80071_OG_M1_G1M9 [endoplasmic reticulum] → 5 D-glucose[endoplasmic reticulum] + KLMA_80071_OG_M1_M9 [endoplasmic reticulum]

4654. KLMA_80071_OG_M1_ERNG_FLIV_NG_Mns1p_complex ER demanosylation I (KLMA_80071_ERNG_FLIV_NG_sec_Mns1p_complex)
   5 H2O[endoplasmic reticulum] + KLMA_80071_OG_M1_M9 [endoplasmic reticulum] → 5 D-mannose [endoplasmic reticulum] + KLMA_80071_OG_M1_M8 [endoplasmic reticulum]

4655. KLMA_80071_OG_M1_M8_COPII_TransM_ERGL1B_sec_Sec12p_Sar1p_Sec23p_Sec24p_Bet1p_Bos1p_complex Pre budding complex forming for soluble proteins (KLMA_80071_COPII_TransM_ERGL1B_sec_Sec12p_Sar1p_Sec23p_Sec24p_Bet1p_Bos1p_complex)
   H2O[endoplasmic reticulum] + GTP [endoplasmic reticulum] + KLMA_80071_OG_M1_M8 [endoplasmic reticulum] → H+[endoplasmic reticulum] + GDP [endoplasmic reticulum] + phosphate [endoplasmic reticulum] + KLMA_80071_OG_M1_M8_COP_coated [endoplasmic reticulum]

4656. KLMA_80071_OG_M1_M8_COPII_common_ERGLA_Sec12p_Sar1p_Sec23p_Sec24p_Erv29p COPII formation (KLMA_80071_COPII_ERGL_sec_Sec13p_Sec31p_Sec16p_Sed4p_Sec5p_Sec17p_complex)
   KLMA_80071_OG_M1_M8_COP_coated [endoplasmic reticulum] → KLMA 80071 OG M1 M8 COP coated [cytoplasm]

4657. KLMA_80071_OG_M1_M8_COPII_common_ERGLA_Ypt1p_Uso1p_bug1p_Bet3p_Bet5p_Trs20p_Trs23p_Trs31p_Trs33p COPII fusion (KLMA_80071_COPII_ERGL_sec_Ypt1p_Uso1p_bug1p_Bet3p_Bet5p_Trs20p_Trs23p_Trs31p_Trs33p_complex)
   H2O [cytoplasm] + GTP [cytoplasm] + KLMA 80071 OG M1 M8 COP coated [cytoplasm] → H+ [cytoplasm] + phosphate [cytoplasm] + GDP [cytoplasm] + KLMA 80071 OG M1 M8[Golgi] [Golgi]

4658. KLMA 80071 OG M1 M9 ERAD misfold sec Kar2p complex (KLMA_80071_misfold_ERAD_sec_Kar2p_complex)
   15 H2O[endoplasmic reticulum] + 15 ATP [endoplasmic reticulum] + KLMA_80071_OG_M1_M9 [endoplasmic reticulum] → 15 H+[endoplasmic reticulum] + 15 phosphate [endoplasmic reticulum] + 15 ADP [endoplasmic reticulum] + KLMA_80071_OG_M1_M9_misf [endoplasmic reticulum]

4659. KLMA_80071_OG_M1_M9_ER demanosylation_s_ERAD3A_sec_Mns1p_complex (KLMA_80071_ERAD3A_sec_Mns1p_complex)
   5 H2O[endoplasmic reticulum] + KLMA_80071_OG_M1_M9_misf_G1 [endoplasmic reticulum] → 5 D-mannose [endoplasmic reticulum] + KLMA_80071_OG_M1_M9_misf_G2 [endoplasmic reticulum]

4660. KLMA_80071_OG_M1_M9_ERNG_FL_NG_Htm1p_Pdi1P complex ER demanosylation (KLMA_80071_ERAD4A_sec_Mnl1p_Pdi1p_complex)
   5 H2O[endoplasmic reticulum] + KLMA_80071_OG_M1_M9_misf_G2 [endoplasmic reticulum] → 5 D-mannose [endoplasmic reticulum] + KLMA_80071_OG_M1_M9_misf_G3 [endoplasmic reticulum]

4661. KLMA 80071 OG M1 M9 cycle accumulation sec acc kar2p complex (KLMA_80071_cycle_accumulation_sec_acc_Kar2p_complex)
   150 H2O[endoplasmic reticulum] + 150 ATP [endoplasmic reticulum] + KLMA_80071_OG_M1_M9_misf2 [endoplasmic reticulum] → 150 H+[endoplasmic reticulum] + 150 phosphate [endoplasmic reticulum] + 150 ADP [endoplasmic reticulum] + KLMA_80071_OG_M1_M9_misfolding_acc [endoplasmic reticulum]

4662. KLMA_80074_ERNG_FLI_NG_Cwh41p_complex ER Glycan trimming I (KLMA_80074_ERNG_FLI_NG_sec_Cwh41p_complex)
   3 H2O[endoplasmic reticulum] + KLMA_80074_G3M9 [endoplasmic reticulum] → 3 D-glucose[endoplasmic reticulum] + KLMA_80074_G2M9 [endoplasmic reticulum]